867 (emmaatlls/git_repository_emma): Methionine Metabolism
Organism: an organism or community that the file does not name
25 reactions and 21 genes.
The model file names no subsystems; reactions are grouped by the subsystem or pathway that their identifiers have in BiGG, VMH, KEGG or MetaCyc, so a group may be only a fragment of its pathway.

- 2,3-diketo-5-methylthio-1-phosphopentane <-> 2-Hydroxy-3-keto-5-methylthiopentenyl-1-phosphate in the cytosol. 2;3-diketo-5-methylthiopentyl-1-phosphate enolase (EC 3.1.3.77, 5.3.2.5), no gene assigned.
- H2O + 2-Hydroxy-3-keto-5-methylthiopentenyl-1-phosphate <-> 1,2-Dihydroxy-5-(methylthio)pent-1-en-3-one + Phosphate in the cytosol. 2-hydroxy-3-keto-5-methylthiopentenyl-1-phosphate phosphatase (EC 3.1.3.77, 3.1.3.87), no gene assigned.
- Acetyl-CoA + L-Homoserine -> O Acetyl L homoserine + CoA in the cytosol. Homoserine O trans acetylase (EC 2.3.1.31), encoded by NKCLLO_01319 or NKCLLO_03455.
- O Acetyl L homoserine + Methanethiol -> Acetate + H+ + L-Methionine in the cytosol. O acetylhomoserine  thiol  lyase (EC 2.5.1.49), encoded by NKCLLO_01319.
- O Acetyl L homoserine + L-Cysteine <-> Acetate + L-Cystathionine + H+ in the cytosol. Metb1 (rev) (EC 2.5.1.48), encoded by NKCLLO_02696.
- L-Cystathionine + H2O -> 2-Oxobutanoate + L-Cysteine + Ammonium in the cytosol. Cystathionine g lyase (EC 4.4.1.1), encoded by NKCLLO_02696.
- L-Cysteine + O-Succinyl-L-homoserine -> L-Cystathionine + H+ + Succinate in the cytosol. O-succinylhomoserine lyase (L-cysteine) (EC 2.5.1.48), encoded by NKCLLO_02696 or NKCLLO_03453.
- L-Cystathionine + H2O -> L-Homocysteine + Ammonium + Pyruvate in the cytosol. Cystathionine b-lyase (EC 4.4.1.8), encoded by NKCLLO_02696.
- S-Adenosyl-L-homocysteine + H2O <-> Adenosine + L-Homocysteine in the cytosol. Adenosylhomocysteinase (EC 3.3.1.1), encoded by NKCLLO_03534.
- L-Homocysteine + L-Serine -> L-Cystathionine + H2O in the cytosol. Cystathionine beta synthase (EC 4.2.1.22), encoded by NKCLLO_03970 or NKCLLO_04410.
- S-Adenosyl-L-methionine + L-Homocysteine -> S-Adenosyl-L-homocysteine + H+ + L-Methionine in the cytosol. Homocysteine S-methyltransferase (EC 2.1.1.10), encoded by NKCLLO_03751.
- S-Adenosyl-L-methionine + Cytosine <-> 5-Methylcytosine + S-Adenosyl-L-homocysteine + H+ in the cytosol. Cytosine 5 methyltransferase (EC 2.1.1.37), no gene assigned.
- ATP + H2O + L-Methionine -> S-Adenosyl-L-methionine + Phosphate + Diphosphate in the cytosol. Methionine adenosyltransferase (EC 2.5.1.6), encoded by NKCLLO_03450.
- H2O + L-Methionine -> 2-Oxobutanoate + Methanethiol + Ammonium in the cytosol. Methionine g lyase (EC 4.4.1.11), encoded by NKCLLO_02696 or NKCLLO_03458.
- Hydrogen peroxide + L-Methionine -> H2O + L-Methionine Sulfoxide in the cytosol. Methionine oxidation (spontaneous), spontaneous (no gene).
- L-Methionine Sulfoxide + Reduced thioredoxin -> H2O + L-Methionine + Oxidized thioredoxin in the cytosol. L-methionine-S-oxide reductase (EC 1.8.4.13, 1.8.4.14), encoded by NKCLLO_01045 or NKCLLO_02202 or NKCLLO_02214 or NKCLLO_03295 or (NKCLLO_01045 and NKCLLO_03388) or (NKCLLO_02202 and NKCLLO_03388) or (NKCLLO_03295 and NKCLLO_03388).
- Hydrogen peroxide + L-Methionine -> H2O + L-methionine-R-sulfoxide in the cytosol. Methionine oxidation 2 (spontaneous), spontaneous (no gene).
- L-methionine-R-sulfoxide + Reduced thioredoxin -> H2O + L-Methionine + Oxidized thioredoxin in the cytosol. L-methionine-R-sulfoxide reductase (EC 1.8.4.14), encoded by NKCLLO_01045 or NKCLLO_02202 or NKCLLO_02213 or NKCLLO_03295 or NKCLLO_04405 or (NKCLLO_01045 and NKCLLO_03388) or (NKCLLO_02202 and NKCLLO_03388) or (NKCLLO_02202 and NKCLLO_04405) or (NKCLLO_03295 and NKCLLO_03388) or (NKCLLO_03295 and NKCLLO_04405).
- L-Homocysteine + 5 Methyltetrahydropteroyltri L glutamate C25H36N8O12 <-> Tetrahydropteroyltri L glutamate C24H34N8O12 + L-Methionine in the cytosol. MS_1, encoded by NKCLLO_00294.
- 5-Methyltetrahydrofolate + L-Homocysteine -> H+ + L-Methionine + 5,6,7,8-Tetrahydrofolate in the cytosol. Methionine synthase (EC 2.1.1.13), encoded by NKCLLO_03471 or NKCLLO_03473 or NKCLLO_03487.
- L-Homocysteine + 5 Methyltetrahydropteroyltri L glutamate C25H36N8O12 -> Tetrahydropteroyltri L glutamate C24H34N8O12 + L-Methionine in the cytosol. 5 methyltetrahydropteroyltriglutamate homocysteine S methyltransferase (EC 2.1.1.14), encoded by NKCLLO_03487.
- Hydrogen sulfide + O-Succinyl-L-homoserine <-> L-Homocysteine + Succinate + H+ in the cytosol. O succinylhomoserine lyase  H2S (EC 2.5.1.-, 2.5.1.48), encoded by NKCLLO_03458.
- Hydrogen sulfide + O-Succinyl-L-homoserine <-> H+ + L-Homocysteine + Succinate in the cytosol. O-succinylhomoserine lyase (H2S) (EC 2.5.1.-, 2.5.1.48), encoded by NKCLLO_01319 or NKCLLO_02696.
- O Acetyl L homoserine + Hydrogen sulfide -> Acetate + H+ + L-Homocysteine in the cytosol. O acetylhomoserine  thiol  lyase (EC 2.5.1.49), encoded by NKCLLO_01319 or NKCLLO_02696 or NKCLLO_03453 or NKCLLO_03458.
- H2O + O-Succinyl-L-homoserine -> 2-Oxobutanoate + H+ + Ammonium + Succinate in the cytosol. O succinylhomoserine lyase  elimination   reversible (EC 2.5.1.48, 4.2.99.9), encoded by NKCLLO_02696.